Transport in an organism or community that the file does not name (part 20 of 35)
Subsystem of ME_matrix_GlcAer_WT (opencobra/cobratoolbox), a genome-scale metabolic model of an organism or community that the file does not name. It holds 11948 reactions.
The model file names no subsystems; reactions are grouped by the subsystem or pathway that their identifiers have in BiGG, VMH, KEGG or MetaCyc, so a group may be only a fragment of its pathway.

7360. BtuB_TonB_ExbD_ExbB_export[p]
   BtuB_TonB_ExbD_ExbB_cplx -> BtuB_TonB_ExbD_ExbB_cplx [compartment p]

7361. BtuB_TonB_ExbD_ExbB_export[e]
   BtuB_TonB_ExbD_ExbB_cplx [compartment p] -> BtuB_TonB_ExbD_ExbB_cplx [extracellular space]

7362. AGM3PApp_AmiB[p]_C
   AmiB_LalaDgluMdap[p]_cplx -> L-alanine-D-glutamate-meso-2,6-diaminoheptanedioate [compartment p] + N-Acetyl-D-glucosamine(anhydrous)N-Acetylmuramic acid [compartment p] + AmiB_mono_inact [compartment p]

7363. AmiB[p]_DREC
   AmiB_mono_inact [compartment p] -> AmiB_mono [compartment p] + DM_AmiB_mono[p]_ProtM_min_slack + DM_AmiB_mono[p]_ProtM_max_slack

7364. ANHGMtex_PhoE[e]_E
   N-Acetyl-D-glucosamine(anhydrous)N-Acetylmuramic acid [compartment p] + PhoE_mono [extracellular space] -> PhoE_anhgm[p]_cplx_R

7365. AGM3PApp_AmiA[p]_C
   AmiA_LalaDgluMdap[p]_cplx -> L-alanine-D-glutamate-meso-2,6-diaminoheptanedioate [compartment p] + N-Acetyl-D-glucosamine(anhydrous)N-Acetylmuramic acid [compartment p] + AmiA_mono_inact [compartment p]

7366. AmiA[p]_DREC
   AmiA_mono_inact [compartment p] -> AmiA_mono [compartment p] + DM_AmiA_mono[p]_ProtM_min_slack + DM_AmiA_mono[p]_ProtM_max_slack

7367. AGM3PApp_AmiA[p]_A
   N-Acetyl-D-glucosamine(anhydrous)N-Acetylmuramyl-tripeptide [compartment p] + H2O [compartment p] + AmiA_mono [compartment p] -> AmiA_anhgm3p[p]_cplx

7368. AGM4PApp_AmiA[p]_A
   N-Acetyl-D-glucosamine(anhydrous)N-Acetylmuramyl-tetrapeptide [compartment p] + H2O [compartment p] + AmiA_mono [compartment p] -> AmiA_anhgm4p[p]_cplx

7369. DM_AmiA_mono[p]
   AmiA_mono [compartment p] + DM_AmiA_mono[p]_ProtM_min_slack + 100000 DM_AmiA_mono[p]_ProtM_max_slack ->

7370. AmiA_export[p]
   AmiA_mono -> AmiA_mono [compartment p]

7371. AGM3PApp_AmiC[p]_C
   AmiC_LalaDgluMdap[p]_cplx -> L-alanine-D-glutamate-meso-2,6-diaminoheptanedioate [compartment p] + N-Acetyl-D-glucosamine(anhydrous)N-Acetylmuramic acid [compartment p] + AmiC_mono_inact [compartment p]

7372. AmiC[p]_DREC
   AmiC_mono_inact [compartment p] -> AmiC_mono [compartment p] + DM_AmiC_mono[p]_ProtM_min_slack + DM_AmiC_mono[p]_ProtM_max_slack

7373. AGM3Pt2pp_AmpG[p]_C
   AmpG_anhgm3p_cplx -> H+ + N-Acetyl-D-glucosamine(anhydrous)N-Acetylmuramyl-tripeptide + AmpG_mono_inact [compartment p]

7374. AmpG[p]_DREC
   AmpG_mono_inact [compartment p] -> AmpG_mono [compartment p] + DM_AmpG_mono[p]_ProtM_min_slack + DM_AmpG_mono[p]_ProtM_max_slack

7375. AGM4PApp_AmiC[p]_C
   AmiC_LalaDgluMdapDala[p]_cplx -> L-alanine-D-glutamate-meso-2,6-diaminoheptanedioate-D-alanine [compartment p] + N-Acetyl-D-glucosamine(anhydrous)N-Acetylmuramic acid [compartment p] + AmiC_mono_inact [compartment p]

7376. AGM4PApp_AmiB[p]_C
   AmiB_LalaDgluMdapDala[p]_cplx -> L-alanine-D-glutamate-meso-2,6-diaminoheptanedioate-D-alanine [compartment p] + N-Acetyl-D-glucosamine(anhydrous)N-Acetylmuramic acid [compartment p] + AmiB_mono_inact [compartment p]

7377. AGM4PApp_AmiA[p]_C
   AmiA_LalaDgluMdapDala[p]_cplx -> L-alanine-D-glutamate-meso-2,6-diaminoheptanedioate-D-alanine [compartment p] + N-Acetyl-D-glucosamine(anhydrous)N-Acetylmuramic acid [compartment p] + AmiA_mono_inact [compartment p]

7378. AGM4Pt2pp_AmpG[p]_C
   AmpG_anhgm4p_cplx -> H+ + N-Acetyl-D-glucosamine(anhydrous)N-Acetylmuramyl-tetrapeptide + AmpG_mono_inact [compartment p]

7379. AGMt2pp_AmpG[p]_C
   AmpG_anhgm_cplx -> H+ + N-Acetyl-D-glucosamine(anhydrous)N-Acetylmuramic acid + AmpG_mono_inact [compartment p]

7380. AGMtex_PhoE[e]_C
   PhoE_agm[p]_cplx -> agm [compartment p] + PhoE_mono_inact [extracellular space]

7381. AGMtex_PhoE[e]_E
   agm [compartment p] + PhoE_mono [extracellular space] -> PhoE_agm[p]_cplx_R

7382. AGMtex_PhoE[e]_G
   PhoE_agm[e]_cplx_R -> agm [extracellular space] + PhoE_mono_inact [extracellular space]

7383. AGMtex_OmpF[e]_C
   OmpF_agm[p]_cplx -> agm [compartment p] + OmpF_mono_inact [extracellular space]

7384. AGMtex_OmpF[e]_G
   OmpF_agm[e]_cplx_R -> agm [extracellular space] + OmpF_mono_inact [extracellular space]

7385. AGMtex_OmpN[e]_C
   OmpN_agm[p]_cplx -> agm [compartment p] + OmpN_mono_inact [extracellular space]

7386. AGMtex_OmpN[e]_G
   OmpN_agm[e]_cplx_R -> agm [extracellular space] + OmpN_mono_inact [extracellular space]

7387. AGMtex_OmpC[e]_C
   OmpC_agm[p]_cplx -> agm [compartment p] + OmpC_mono_inact [extracellular space]

7388. AGMtex_OmpC[e]_G
   OmpC_agm[e]_cplx_R -> agm [extracellular space] + OmpC_mono_inact [extracellular space]

7389. AGt3_CusC_CusF_CusB_CusA_C
   CusC_CusF_CusB_CusA_ag[e]_cplx -> H+ + ag [extracellular space] + CusC_CusF_CusB_CusA_cplx_inact

7390. AKGt2rpp_KgtP[p]_C
   KgtP_akg_cplx -> H+ + akg + KgtP_mono_inact [compartment p]

7391. KgtP[p]_DREC
   KgtP_mono_inact [compartment p] -> KgtP_mono [compartment p] + DM_KgtP_mono[p]_ProtM_min_slack + DM_KgtP_mono[p]_ProtM_max_slack

7392. AKGt2rpp_KgtP[p]_G
   KgtP_akg[p]_cplx_R -> akg [compartment p] + H+ [compartment p] + KgtP_mono_inact [compartment p]

7393. AKGtex_PhoE[e]_E
   akg [compartment p] + PhoE_mono [extracellular space] -> PhoE_akg[p]_cplx_R

7394. AKGtex_PhoE[e]_C
   PhoE_akg[p]_cplx -> akg [compartment p] + PhoE_mono_inact [extracellular space]

7395. AKGtex_PhoE[e]_G
   PhoE_akg[e]_cplx_R -> akg [extracellular space] + PhoE_mono_inact [extracellular space]

7396. AKGtex_OmpF[e]_C
   OmpF_akg[p]_cplx -> akg [compartment p] + OmpF_mono_inact [extracellular space]

7397. AKGtex_OmpF[e]_G
   OmpF_akg[e]_cplx_R -> akg [extracellular space] + OmpF_mono_inact [extracellular space]

7398. AKGtex_OmpN[e]_C
   OmpN_akg[p]_cplx -> akg [compartment p] + OmpN_mono_inact [extracellular space]

7399. AKGtex_OmpN[e]_G
   OmpN_akg[e]_cplx_R -> akg [extracellular space] + OmpN_mono_inact [extracellular space]

7400. AKGtex_OmpC[e]_C
   OmpC_akg[p]_cplx -> akg [compartment p] + OmpC_mono_inact [extracellular space]

7401. AKGtex_OmpC[e]_G
   OmpC_akg[e]_cplx_R -> akg [extracellular space] + OmpC_mono_inact [extracellular space]

7402. ALAALAabcpp_DdpA_DdpB_DdpC_DdpD_DdpF[p]_C
   DdpA_DdpB_DdpC_DdpD_DdpF_alaala_cplx -> ADP C10H12N5O10P2 + H+ + Phosphate + D-Alanyl-D-alanine + DdpA_DdpB_DdpC_DdpD_DdpF_cplx_inact [compartment p]

7403. DdpA_DdpB_DdpC_DdpD_DdpF[p]_DREC
   DdpA_DdpB_DdpC_DdpD_DdpF_cplx_inact [compartment p] -> DdpA_DdpB_DdpC_DdpD_DdpF_cplx [compartment p] + DM_DdpA_DdpB_DdpC_DdpD_DdpF_cplx[p]_ProtM_min_slack + DM_DdpA_DdpB_DdpC_DdpD_DdpF_cplx[p]_ProtM_max_slack

7404. DM_DdpA_DdpB_DdpC_DdpD_DdpF_cplx[p]
   DdpA_DdpB_DdpC_DdpD_DdpF_cplx [compartment p] + DM_DdpA_DdpB_DdpC_DdpD_DdpF_cplx[p]_ProtM_min_slack + 100000 DM_DdpA_DdpB_DdpC_DdpD_DdpF_cplx[p]_ProtM_max_slack ->

7405. ALAALAabcpp_DdpA_DdpB_DdpC_DdpD_DdpF[p]_A
   ATP C10H12N5O13P3 + H2O + D-Alanyl-D-alanine [compartment p] + DdpA_DdpB_DdpC_DdpD_DdpF_cplx [compartment p] -> DdpA_DdpB_DdpC_DdpD_DdpF_alaala[p]_cplx

7406. DdpA_DdpB_DdpC_DdpD_DdpF_cplx_export[p]
   DdpA_DdpB_DdpC_DdpD_DdpF_cplx -> DdpA_DdpB_DdpC_DdpD_DdpF_cplx [compartment p]

7407. ALAALAabcpp_DppA_DppB_DppC_DppD_DppF[p]_C
   DppA_DppB_DppC_DppD_DppF_alaala_cplx -> ADP C10H12N5O10P2 + H+ + Phosphate + D-Alanyl-D-alanine + DppA_DppB_DppC_DppD_DppF_cplx_inact [compartment p]

7408. DppA_DppB_DppC_DppD_DppF[p]_DREC
   DppA_DppB_DppC_DppD_DppF_cplx_inact [compartment p] -> DppA_DppB_DppC_DppD_DppF_cplx [compartment p] + DM_DppA_DppB_DppC_DppD_DppF_cplx[p]_ProtM_min_slack + DM_DppA_DppB_DppC_DppD_DppF_cplx[p]_ProtM_max_slack

7409. DM_DppA_DppB_DppC_DppD_DppF_cplx[p]
   DppA_DppB_DppC_DppD_DppF_cplx [compartment p] + DM_DppA_DppB_DppC_DppD_DppF_cplx[p]_ProtM_min_slack + 100000 DM_DppA_DppB_DppC_DppD_DppF_cplx[p]_ProtM_max_slack ->

7410. CGLYabcpp_DppA_DppB_DppC_DppD_DppF[p]_A
   ATP C10H12N5O13P3 + H2O + cgly [compartment p] + DppA_DppB_DppC_DppD_DppF_cplx [compartment p] -> DppA_DppB_DppC_DppD_DppF_cgly[p]_cplx

7411. PROGLYabcpp_DppA_DppB_DppC_DppD_DppF[p]_A
   ATP C10H12N5O13P3 + H2O + progly [compartment p] + DppA_DppB_DppC_DppD_DppF_cplx [compartment p] -> DppA_DppB_DppC_DppD_DppF_progly[p]_cplx

7412. ALAALAabcpp_DppA_DppB_DppC_DppD_DppF[p]_A
   ATP C10H12N5O13P3 + H2O + D-Alanyl-D-alanine [compartment p] + DppA_DppB_DppC_DppD_DppF_cplx [compartment p] -> DppA_DppB_DppC_DppD_DppF_alaala[p]_cplx

7413. DppA_DppB_DppC_DppD_DppF_cplx_export[p]
   DppA_DppB_DppC_DppD_DppF_cplx -> DppA_DppB_DppC_DppD_DppF_cplx [compartment p]

7414. ALAALAtex_PhoE[e]_C
   PhoE_alaala[p]_cplx -> D-Alanyl-D-alanine [compartment p] + PhoE_mono_inact [extracellular space]

7415. ALAALAtex_PhoE[e]_E
   D-Alanyl-D-alanine [compartment p] + PhoE_mono [extracellular space] -> PhoE_alaala[p]_cplx_R

7416. ALAALAtex_PhoE[e]_G
   PhoE_alaala[e]_cplx_R -> D-Alanyl-D-alanine [extracellular space] + PhoE_mono_inact [extracellular space]

7417. ALAALAtex_OmpF[e]_C
   OmpF_alaala[p]_cplx -> D-Alanyl-D-alanine [compartment p] + OmpF_mono_inact [extracellular space]

7418. ALAALAtex_OmpF[e]_G
   OmpF_alaala[e]_cplx_R -> D-Alanyl-D-alanine [extracellular space] + OmpF_mono_inact [extracellular space]

7419. ALAALAtex_OmpN[e]_C
   OmpN_alaala[p]_cplx -> D-Alanyl-D-alanine [compartment p] + OmpN_mono_inact [extracellular space]

7420. ALAALAtex_OmpN[e]_G
   OmpN_alaala[e]_cplx_R -> D-Alanyl-D-alanine [extracellular space] + OmpN_mono_inact [extracellular space]

7421. ALAALAtex_OmpC[e]_C
   OmpC_alaala[p]_cplx -> D-Alanyl-D-alanine [compartment p] + OmpC_mono_inact [extracellular space]

7422. ALAALAtex_OmpC[e]_G
   OmpC_alaala[e]_cplx_R -> D-Alanyl-D-alanine [extracellular space] + OmpC_mono_inact [extracellular space]

7423. ALAabcpp_LivF_LivG_LivH_LivJ_LivM[p]_C
   LivF_LivG_LivH_LivJ_LivM_ala-L_cplx -> ADP C10H12N5O10P2 + ala-L + H+ + Phosphate + LivF_LivG_LivH_LivJ_LivM_cplx_inact [compartment p]

7424. LivF_LivG_LivH_LivJ_LivM[p]_DREC
   LivF_LivG_LivH_LivJ_LivM_cplx_inact [compartment p] -> LivF_LivG_LivH_LivJ_LivM_cplx [compartment p] + DM_LivF_LivG_LivH_LivJ_LivM_cplx[p]_ProtM_min_slack + DM_LivF_LivG_LivH_LivJ_LivM_cplx[p]_ProtM_max_slack

7425. DM_LivF_LivG_LivH_LivJ_LivM_cplx[p]
   LivF_LivG_LivH_LivJ_LivM_cplx [compartment p] + DM_LivF_LivG_LivH_LivJ_LivM_cplx[p]_ProtM_min_slack + 100000 DM_LivF_LivG_LivH_LivJ_LivM_cplx[p]_ProtM_max_slack ->

7426. ALAabcpp_LivF_LivG_LivH_LivJ_LivM[p]_A
   ATP C10H12N5O13P3 + H2O + ala-L [compartment p] + LivF_LivG_LivH_LivJ_LivM_cplx [compartment p] -> LivF_LivG_LivH_LivJ_LivM_ala-L[p]_cplx

7427. ILEabcpp_LivF_LivG_LivH_LivJ_LivM[p]_A
   ATP C10H12N5O13P3 + H2O + ile-L [compartment p] + LivF_LivG_LivH_LivJ_LivM_cplx [compartment p] -> LivF_LivG_LivH_LivJ_LivM_ile-L[p]_cplx

7428. LEUabcpp_LivF_LivG_LivH_LivJ_LivM[p]_A
   ATP C10H12N5O13P3 + H2O + leu-L [compartment p] + LivF_LivG_LivH_LivJ_LivM_cplx [compartment p] -> LivF_LivG_LivH_LivJ_LivM_leu-L[p]_cplx

7429. THRabcpp_LivF_LivG_LivH_LivJ_LivM[p]_A
   ATP C10H12N5O13P3 + H2O + thr-L [compartment p] + LivF_LivG_LivH_LivJ_LivM_cplx [compartment p] -> LivF_LivG_LivH_LivJ_LivM_thr-L[p]_cplx

7430. VALabcpp_LivF_LivG_LivH_LivJ_LivM[p]_A
   ATP C10H12N5O13P3 + H2O + val-L [compartment p] + LivF_LivG_LivH_LivJ_LivM_cplx [compartment p] -> LivF_LivG_LivH_LivJ_LivM_val-L[p]_cplx

7431. LivF_LivG_LivH_LivJ_LivM_export[p]
   LivF_LivG_LivH_LivJ_LivM_cplx -> LivF_LivG_LivH_LivJ_LivM_cplx [compartment p]

7432. ALAt2pp_CycA[p]_C
   CycA_ala-L_cplx -> ala-L + H+ + CycA_mono_inact [compartment p]

7433. CycA[p]_DREC
   CycA_mono_inact [compartment p] -> CycA_mono [compartment p] + DM_CycA_mono[p]_ProtM_min_slack + DM_CycA_mono[p]_ProtM_max_slack

7434. ALAt4pp_YaaJ[p]_C
   YaaJ_na1_cplx -> ala-L + Sodium + YaaJ_mono_inact [compartment p]

7435. YaaJ[p]_DREC
   YaaJ_mono_inact [compartment p] -> YaaJ_mono [compartment p] + DM_YaaJ_mono[p]_ProtM_min_slack + DM_YaaJ_mono[p]_ProtM_max_slack

7436. ALAtex_PhoE[e]_C
   PhoE_ala-L[p]_cplx -> ala-L [compartment p] + PhoE_mono_inact [extracellular space]

7437. ALAtex_PhoE[e]_E
   ala-L [compartment p] + PhoE_mono [extracellular space] -> PhoE_ala-L[p]_cplx_R

7438. ALAtex_PhoE[e]_G
   PhoE_ala-L[e]_cplx_R -> ala-L [extracellular space] + PhoE_mono_inact [extracellular space]

7439. ALAt5r
   ala-L [extracellular space] -> ala-L Closed in the default model.

7440. ALAtex_OmpF[e]_C
   OmpF_ala-L[p]_cplx -> ala-L [compartment p] + OmpF_mono_inact [extracellular space]

7441. ALAtex_OmpF[e]_G
   OmpF_ala-L[e]_cplx_R -> ala-L [extracellular space] + OmpF_mono_inact [extracellular space]

7442. ALAtex_OmpN[e]_C
   OmpN_ala-L[p]_cplx -> ala-L [compartment p] + OmpN_mono_inact [extracellular space]

7443. ALAtex_OmpN[e]_G
   OmpN_ala-L[e]_cplx_R -> ala-L [extracellular space] + OmpN_mono_inact [extracellular space]

7444. ALAtex_OmpC[e]_C
   OmpC_ala-L[p]_cplx -> ala-L [compartment p] + OmpC_mono_inact [extracellular space]

7445. ALAtex_OmpC[e]_G
   OmpC_ala-L[e]_cplx_R -> ala-L [extracellular space] + OmpC_mono_inact [extracellular space]

7446. ALLTNt2rpp_YbbW[p]_C
   YbbW_alltn_cplx -> H+ + Allantoin + YbbW_mono_inact [compartment p]

7447. YbbW[p]_DREC
   YbbW_mono_inact [compartment p] -> YbbW_mono [compartment p] + DM_YbbW_mono[p]_ProtM_min_slack + DM_YbbW_mono[p]_ProtM_max_slack

7448. ALLTNt2rpp_YbbW[p]_G
   YbbW_alltn[p]_cplx_R -> Allantoin [compartment p] + H+ [compartment p] + YbbW_mono_inact [compartment p]

7449. ALLTNtex_PhoE[e]_E
   Allantoin [compartment p] + PhoE_mono [extracellular space] -> PhoE_alltn[p]_cplx_R

7450. ALLTNtex_PhoE[e]_C
   PhoE_alltn[p]_cplx -> Allantoin [compartment p] + PhoE_mono_inact [extracellular space]

7451. ALLTNtex_PhoE[e]_G
   PhoE_alltn[e]_cplx_R -> Allantoin [extracellular space] + PhoE_mono_inact [extracellular space]

7452. ALLTNtex_OmpF[e]_C
   OmpF_alltn[p]_cplx -> Allantoin [compartment p] + OmpF_mono_inact [extracellular space]

7453. ALLTNtex_OmpF[e]_G
   OmpF_alltn[e]_cplx_R -> Allantoin [extracellular space] + OmpF_mono_inact [extracellular space]

7454. ALLTNtex_OmpN[e]_C
   OmpN_alltn[p]_cplx -> Allantoin [compartment p] + OmpN_mono_inact [extracellular space]

7455. ALLTNtex_OmpN[e]_G
   OmpN_alltn[e]_cplx_R -> Allantoin [extracellular space] + OmpN_mono_inact [extracellular space]

7456. ALLTNtex_OmpC[e]_C
   OmpC_alltn[p]_cplx -> Allantoin [compartment p] + OmpC_mono_inact [extracellular space]

7457. ALLTNtex_OmpC[e]_G
   OmpC_alltn[e]_cplx_R -> Allantoin [extracellular space] + OmpC_mono_inact [extracellular space]

7458. ALLabcpp_AlsA_AlsB_AlsC[p]_C
   AlsA_AlsB_AlsC_all-D_cplx -> ADP C10H12N5O10P2 + H+ + Phosphate + all-D + AlsA_AlsB_AlsC_cplx_inact [compartment p]

7459. AlsA_AlsB_AlsC[p]_DREC
   AlsA_AlsB_AlsC_cplx_inact [compartment p] -> AlsA_AlsB_AlsC_cplx [compartment p] + DM_AlsA_AlsB_AlsC_cplx[p]_ProtM_min_slack + DM_AlsA_AlsB_AlsC_cplx[p]_ProtM_max_slack

7460. ALLabcpp_AlsA_AlsB_AlsC[p]_A
   ATP C10H12N5O13P3 + H2O + all-D [compartment p] + AlsA_AlsB_AlsC_cplx [compartment p] -> AlsA_AlsB_AlsC_all-D[p]_cplx

7461. RIBabcpp_AlsA_AlsB_AlsC[p]_A
   ATP C10H12N5O13P3 + H2O + rib-D [compartment p] + AlsA_AlsB_AlsC_cplx [compartment p] -> AlsA_AlsB_AlsC_rib-D[p]_cplx

7462. DM_AlsA_AlsB_AlsC_cplx[p]
   AlsA_AlsB_AlsC_cplx [compartment p] + DM_AlsA_AlsB_AlsC_cplx[p]_ProtM_min_slack + 100000 DM_AlsA_AlsB_AlsC_cplx[p]_ProtM_max_slack ->

7463. AlsA_AlsB_AlsC_export[p]
   AlsA_AlsB_AlsC_cplx -> AlsA_AlsB_AlsC_cplx [compartment p]

7464. ALLtex_PhoE[e]_C
   PhoE_all-D[p]_cplx -> all-D [compartment p] + PhoE_mono_inact [extracellular space]

7465. ALLtex_PhoE[e]_E
   all-D [compartment p] + PhoE_mono [extracellular space] -> PhoE_all-D[p]_cplx_R

7466. ALLtex_PhoE[e]_G
   PhoE_all-D[e]_cplx_R -> all-D [extracellular space] + PhoE_mono_inact [extracellular space]

7467. ALLtex_OmpF[e]_C
   OmpF_all-D[p]_cplx -> all-D [compartment p] + OmpF_mono_inact [extracellular space]

7468. ALLtex_OmpF[e]_G
   OmpF_all-D[e]_cplx_R -> all-D [extracellular space] + OmpF_mono_inact [extracellular space]

7469. ALLtex_OmpN[e]_C
   OmpN_all-D[p]_cplx -> all-D [compartment p] + OmpN_mono_inact [extracellular space]

7470. ALLtex_OmpN[e]_G
   OmpN_all-D[e]_cplx_R -> all-D [extracellular space] + OmpN_mono_inact [extracellular space]

7471. ALLtex_OmpC[e]_C
   OmpC_all-D[p]_cplx -> all-D [compartment p] + OmpC_mono_inact [extracellular space]

7472. ALLtex_OmpC[e]_G
   OmpC_all-D[e]_cplx_R -> all-D [extracellular space] + OmpC_mono_inact [extracellular space]

7473. ALPATE160pp_Lnt_Lpp[p]_C
   Lnt_Lpp_lpp[p]_cplx -> 2-Acyl-sn-glycero-3-phosphoethanolamine (n-C16:0) [compartment p] + lpp [compartment p] + Lnt_Lpp_cplx_inact [compartment p]

7474. Lnt_Lpp[p]_DREC
   Lnt_Lpp_cplx_inact [compartment p] -> Lnt_Lpp_cplx [compartment p] + DM_Lnt_Lpp_cplx[p]_ProtM_min_slack + DM_Lnt_Lpp_cplx[p]_ProtM_max_slack

7475. DM_Lnt_Lpp_cplx[p]
   Lnt_Lpp_cplx [compartment p] + DM_Lnt_Lpp_cplx[p]_ProtM_min_slack + 100000 DM_Lnt_Lpp_cplx[p]_ProtM_max_slack ->

7476. ALPATE160pp_Lnt_Lpp[p]_A
   alpp [compartment p] + Phosphatidylethanolamine (dihexadecanoyl, n-C16:0) [compartment p] + Lnt_Lpp_cplx [compartment p] -> Lnt_Lpp_alpp[p]_cplx

7477. ALPATG160pp_Lnt_Lpp[p]_A
   alpp [compartment p] + Phosphatidylglycerol (dihexadecanoyl, n-C16:0) [compartment p] + Lnt_Lpp_cplx [compartment p] -> Lnt_Lpp_alpp[p]_cplx_2

7478. Lnt_Lpp_export[p]
   Lnt_Lpp_cplx -> Lnt_Lpp_cplx [compartment p]

7479. ALPATG160pp_Lnt_Lpp[p]_C
   Lnt_Lpp_lpp[p]_cplx_2 -> 2-Acyl-sn-glycero-3-phosphoglycerol (n-C16:0) [compartment p] + lpp [compartment p] + Lnt_Lpp_cplx_inact [compartment p]

7480. AMPtex_OmpF[e]_C
   OmpF_amp[p]_cplx -> AMP C10H12N5O7P [compartment p] + OmpF_mono_inact [extracellular space]

7481. AMPtex_OmpF[e]_G
   OmpF_amp[e]_cplx_R -> AMP C10H12N5O7P [extracellular space] + OmpF_mono_inact [extracellular space]

7482. AMPtex_OmpN[e]_C
   OmpN_amp[p]_cplx -> AMP C10H12N5O7P [compartment p] + OmpN_mono_inact [extracellular space]

7483. AMPtex_OmpN[e]_G
   OmpN_amp[e]_cplx_R -> AMP C10H12N5O7P [extracellular space] + OmpN_mono_inact [extracellular space]

7484. AMPtex_OmpC[e]_C
   OmpC_amp[p]_cplx -> AMP C10H12N5O7P [compartment p] + OmpC_mono_inact [extracellular space]

7485. AMPtex_OmpC[e]_G
   OmpC_amp[e]_cplx_R -> AMP C10H12N5O7P [extracellular space] + OmpC_mono_inact [extracellular space]

7486. AMPtex_PhoE[e]_C
   PhoE_amp[p]_cplx -> AMP C10H12N5O7P [compartment p] + PhoE_mono_inact [extracellular space]

7487. AMPtex_PhoE[e]_G
   PhoE_amp[e]_cplx_R -> AMP C10H12N5O7P [extracellular space] + PhoE_mono_inact [extracellular space]

7488. ANHGMtex_PhoE[e]_C
   PhoE_anhgm[p]_cplx -> N-Acetyl-D-glucosamine(anhydrous)N-Acetylmuramic acid [compartment p] + PhoE_mono_inact [extracellular space]

7489. ANHGMtex_PhoE[e]_G
   PhoE_anhgm[e]_cplx_R -> N-Acetyl-D-glucosamine(anhydrous)N-Acetylmuramic acid [extracellular space] + PhoE_mono_inact [extracellular space]

7490. ANHGMtex_OmpF[e]_C
   OmpF_anhgm[p]_cplx -> N-Acetyl-D-glucosamine(anhydrous)N-Acetylmuramic acid [compartment p] + OmpF_mono_inact [extracellular space]

7491. ANHGMtex_OmpF[e]_G
   OmpF_anhgm[e]_cplx_R -> N-Acetyl-D-glucosamine(anhydrous)N-Acetylmuramic acid [extracellular space] + OmpF_mono_inact [extracellular space]

7492. ANHGMtex_OmpN[e]_C
   OmpN_anhgm[p]_cplx -> N-Acetyl-D-glucosamine(anhydrous)N-Acetylmuramic acid [compartment p] + OmpN_mono_inact [extracellular space]

7493. ANHGMtex_OmpN[e]_G
   OmpN_anhgm[e]_cplx_R -> N-Acetyl-D-glucosamine(anhydrous)N-Acetylmuramic acid [extracellular space] + OmpN_mono_inact [extracellular space]

7494. ANHGMtex_OmpC[e]_C
   OmpC_anhgm[p]_cplx -> N-Acetyl-D-glucosamine(anhydrous)N-Acetylmuramic acid [compartment p] + OmpC_mono_inact [extracellular space]

7495. ANHGMtex_OmpC[e]_G
   OmpC_anhgm[e]_cplx_R -> N-Acetyl-D-glucosamine(anhydrous)N-Acetylmuramic acid [extracellular space] + OmpC_mono_inact [extracellular space]

7496. ARBTNabcpp_FhuB_FhuC_FhuD[p]_C
   FhuB_FhuC_FhuD_arbtn-fe3_cplx -> ADP C10H12N5O10P2 + H+ + Phosphate + arbtn-fe3 + FhuB_FhuC_FhuD_cplx_inact [compartment p]

7497. FhuB_FhuC_FhuD[p]_DREC
   FhuB_FhuC_FhuD_cplx_inact [compartment p] -> FhuB_FhuC_FhuD_cplx [compartment p] + DM_FhuB_FhuC_FhuD_cplx[p]_ProtM_min_slack + DM_FhuB_FhuC_FhuD_cplx[p]_ProtM_max_slack

7498. DM_FhuB_FhuC_FhuD_cplx[p]
   FhuB_FhuC_FhuD_cplx [compartment p] + DM_FhuB_FhuC_FhuD_cplx[p]_ProtM_min_slack + 100000 DM_FhuB_FhuC_FhuD_cplx[p]_ProtM_max_slack ->

7499. ARBTNabcpp_FhuB_FhuC_FhuD[p]_A
   ATP C10H12N5O13P3 + H2O + arbtn-fe3 [compartment p] + FhuB_FhuC_FhuD_cplx [compartment p] -> FhuB_FhuC_FhuD_arbtn-fe3[p]_cplx

7500. CPGNabcpp_FhuB_FhuC_FhuD[p]_A
   ATP C10H12N5O13P3 + H2O + cpgn [compartment p] + FhuB_FhuC_FhuD_cplx [compartment p] -> FhuB_FhuC_FhuD_cpgn[p]_cplx

7501. FE3HOXabcpp_FhuB_FhuC_FhuD[p]_A
   ATP C10H12N5O13P3 + H2O + Fe(III)hydroxamate [compartment p] + FhuB_FhuC_FhuD_cplx [compartment p] -> FhuB_FhuC_FhuD_fe3hox[p]_cplx

7502. FECRMabcpp_FhuB_FhuC_FhuD[p]_A
   ATP C10H12N5O13P3 + H2O + Ferrichrome [compartment p] + FhuB_FhuC_FhuD_cplx [compartment p] -> FhuB_FhuC_FhuD_fecrm[p]_cplx

7503. FEOXAMabcpp_FhuB_FhuC_FhuD[p]_A
   ATP C10H12N5O13P3 + H2O + Generic ferrioxamine-Fe-III [compartment p] + FhuB_FhuC_FhuD_cplx [compartment p] -> FhuB_FhuC_FhuD_feoxam[p]_cplx

7504. FhuB_FhuC_FhuD_export[p]
   FhuB_FhuC_FhuD_cplx -> FhuB_FhuC_FhuD_cplx [compartment p]

7505. ARBabcpp_AraF_AraG_AraH[p]_C
   AraF_AraG_AraH_arab-L_cplx -> ADP C10H12N5O10P2 + H+ + Phosphate + arab-L + AraF_AraG_AraH_cplx_inact [compartment p]

7506. AraF_AraG_AraH[p]_DREC
   AraF_AraG_AraH_cplx_inact [compartment p] -> AraF_AraG_AraH_cplx [compartment p] + DM_AraF_AraG_AraH_cplx[p]_ProtM_min_slack + DM_AraF_AraG_AraH_cplx[p]_ProtM_max_slack

7507. ARBabcpp_AraF_AraG_AraH[p]_A
   ATP C10H12N5O13P3 + H2O + arab-L [compartment p] + AraF_AraG_AraH_cplx [compartment p] -> AraF_AraG_AraH_arab-L[p]_cplx

7508. DM_AraF_AraG_AraH_cplx[p]
   AraF_AraG_AraH_cplx [compartment p] + DM_AraF_AraG_AraH_cplx[p]_ProtM_min_slack + 100000 DM_AraF_AraG_AraH_cplx[p]_ProtM_max_slack ->

7509. AraF_AraG_AraH_export[p]
   AraF_AraG_AraH_cplx -> AraF_AraG_AraH_cplx [compartment p]

7510. ARBt2rpp_AraE[p]_C
   AraE_arab-L_cplx -> H+ + arab-L + AraE_mono_inact [compartment p]

7511. AraE[p]_DREC
   AraE_mono_inact [compartment p] -> AraE_mono [compartment p] + DM_AraE_mono[p]_ProtM_min_slack + DM_AraE_mono[p]_ProtM_max_slack

7512. ARBt2rpp_AraE[p]_G
   AraE_arab-L[p]_cplx_R -> arab-L [compartment p] + H+ [compartment p] + AraE_mono_inact [compartment p]

7513. ARBtex_PhoE[e]_E
   arab-L [compartment p] + PhoE_mono [extracellular space] -> PhoE_arab-L[p]_cplx_R

7514. ARBt3ipp_YdeA_C
   YdeA_arab-L[p]_cplx -> H+ + arab-L [compartment p] + YdeA_mono_inact

7515. ARBtex_PhoE[e]_C
   PhoE_arab-L[p]_cplx -> arab-L [compartment p] + PhoE_mono_inact [extracellular space]

7516. ARBtex_PhoE[e]_G
   PhoE_arab-L[e]_cplx_R -> arab-L [extracellular space] + PhoE_mono_inact [extracellular space]

7517. ARBtex_OmpF[e]_C
   OmpF_arab-L[p]_cplx -> arab-L [compartment p] + OmpF_mono_inact [extracellular space]

7518. ARBtex_OmpF[e]_G
   OmpF_arab-L[e]_cplx_R -> arab-L [extracellular space] + OmpF_mono_inact [extracellular space]

7519. ARBtex_OmpN[e]_C
   OmpN_arab-L[p]_cplx -> arab-L [compartment p] + OmpN_mono_inact [extracellular space]

7520. ARBtex_OmpN[e]_G
   OmpN_arab-L[e]_cplx_R -> arab-L [extracellular space] + OmpN_mono_inact [extracellular space]

7521. ARBtex_OmpC[e]_C
   OmpC_arab-L[p]_cplx -> arab-L [compartment p] + OmpC_mono_inact [extracellular space]

7522. ARBtex_OmpC[e]_G
   OmpC_arab-L[e]_cplx_R -> arab-L [extracellular space] + OmpC_mono_inact [extracellular space]

7523. ARGAGMt7pp_AdiC_C
   AdiC_agm[p]_cplx -> arg-L + agm [compartment p] + AdiC_mono_inact

7524. ARGAGMt7pp_AdiC_G
   AdiC_agm_cplx_R -> agm + arg-L [compartment p] + AdiC_mono_inact

7525. ARGabcpp_ArgT_HisM_HisP_HisQ[p]_A
   ATP C10H12N5O13P3 + H2O + arg-L [compartment p] + ArgT_HisM_HisP_HisQ_cplx [compartment p] -> ArgT_HisM_HisP_HisQ_arg-L[p]_cplx

7526. ARGabcpp_ArtI_ArtJ_ArtM_ArtP_ArtQ[p]_A
   ATP C10H12N5O13P3 + H2O + arg-L [compartment p] + ArtI_ArtJ_ArtM_ArtP_ArtQ_cplx [compartment p] -> ArtI_ArtJ_ArtM_ArtP_ArtQ_arg-L[p]_cplx

7527. ARGtex_PhoE[e]_E
   arg-L [compartment p] + PhoE_mono [extracellular space] -> PhoE_arg-L[p]_cplx_R

7528. ARGDCpp_SpeA[p]_C
   SpeA_agm[p]_cplx -> agm [compartment p] + CO2 [compartment p] + SpeA_mono_inact [compartment p]

7529. SpeA[p]_DREC
   SpeA_mono_inact [compartment p] -> SpeA_mono [compartment p] + DM_SpeA_mono[p]_ProtM_min_slack + DM_SpeA_mono[p]_ProtM_max_slack

7530. ARGORNt7pp_YdgI[p]_C
   YdgI_orn[p]_cplx -> arg-L + orn [compartment p] + YdgI_mono_inact [compartment p]

7531. YdgI[p]_DREC
   YdgI_mono_inact [compartment p] -> YdgI_mono [compartment p] + DM_YdgI_mono[p]_ProtM_min_slack + DM_YdgI_mono[p]_ProtM_max_slack

7532. ORNabcpp_ArgT_HisM_HisP_HisQ[p]_A
   ATP C10H12N5O13P3 + H2O + orn [compartment p] + ArgT_HisM_HisP_HisQ_cplx [compartment p] -> ArgT_HisM_HisP_HisQ_orn[p]_cplx

7533. ORNtex_PhoE[e]_E
   orn [compartment p] + PhoE_mono [extracellular space] -> PhoE_orn[p]_cplx_R

7534. ORNtex_OmpF[e]_E
   orn [compartment p] + OmpF_mono [extracellular space] -> OmpF_orn[p]_cplx_R

7535. ORNtex_OmpN[e]_E
   orn [compartment p] + OmpN_mono [extracellular space] -> OmpN_orn[p]_cplx_R

7536. ORNtex_OmpC[e]_E
   orn [compartment p] + OmpC_mono [extracellular space] -> OmpC_orn[p]_cplx_R

7537. ARGORNt7pp_YdgI[p]_G
   YdgI_arg-L[p]_cplx_R -> arg-L [compartment p] + orn + YdgI_mono_inact [compartment p]

7538. ARGabcpp_ArgT_HisM_HisP_HisQ[p]_C
   ArgT_HisM_HisP_HisQ_arg-L_cplx -> ADP C10H12N5O10P2 + arg-L + H+ + Phosphate + ArgT_HisM_HisP_HisQ_cplx_inact [compartment p]

7539. ArgT_HisM_HisP_HisQ[p]_DREC
   ArgT_HisM_HisP_HisQ_cplx_inact [compartment p] -> ArgT_HisM_HisP_HisQ_cplx [compartment p] + DM_ArgT_HisM_HisP_HisQ_cplx[p]_ProtM_min_slack + DM_ArgT_HisM_HisP_HisQ_cplx[p]_ProtM_max_slack

7540. LYSabcpp_ArgT_HisM_HisP_HisQ[p]_A
   ATP C10H12N5O13P3 + H2O + lys-L [compartment p] + ArgT_HisM_HisP_HisQ_cplx [compartment p] -> ArgT_HisM_HisP_HisQ_lys-L[p]_cplx

7541. DM_ArgT_HisM_HisP_HisQ_cplx[p]
   ArgT_HisM_HisP_HisQ_cplx [compartment p] + DM_ArgT_HisM_HisP_HisQ_cplx[p]_ProtM_min_slack + 100000 DM_ArgT_HisM_HisP_HisQ_cplx[p]_ProtM_max_slack ->

7542. ArgT_HisM_HisP_HisQ_cplx_export[p]
   ArgT_HisM_HisP_HisQ_cplx -> ArgT_HisM_HisP_HisQ_cplx [compartment p]

7543. ARGabcpp_ArtI_ArtJ_ArtM_ArtP_ArtQ[p]_C
   ArtI_ArtJ_ArtM_ArtP_ArtQ_arg-L_cplx -> ADP C10H12N5O10P2 + arg-L + H+ + Phosphate + ArtI_ArtJ_ArtM_ArtP_ArtQ_cplx_inact [compartment p]

7544. ArtI_ArtJ_ArtM_ArtP_ArtQ[p]_DREC
   ArtI_ArtJ_ArtM_ArtP_ArtQ_cplx_inact [compartment p] -> ArtI_ArtJ_ArtM_ArtP_ArtQ_cplx [compartment p] + DM_ArtI_ArtJ_ArtM_ArtP_ArtQ_cplx[p]_ProtM_min_slack + DM_ArtI_ArtJ_ArtM_ArtP_ArtQ_cplx[p]_ProtM_max_slack

7545. DM_ArtI_ArtJ_ArtM_ArtP_ArtQ_cplx[p]
   ArtI_ArtJ_ArtM_ArtP_ArtQ_cplx [compartment p] + DM_ArtI_ArtJ_ArtM_ArtP_ArtQ_cplx[p]_ProtM_min_slack + 100000 DM_ArtI_ArtJ_ArtM_ArtP_ArtQ_cplx[p]_ProtM_max_slack ->

7546. ArtI_ArtJ_ArtM_ArtP_ArtQ_cplx_export[p]
   ArtI_ArtJ_ArtM_ArtP_ArtQ_cplx -> ArtI_ArtJ_ArtM_ArtP_ArtQ_cplx [compartment p]

7547. ARGt3pp_ArgO_C
   ArgO_arg-L[p]_cplx -> H+ + arg-L [compartment p] + ArgO_mono_inact

7548. ARGtex_PhoE[e]_C
   PhoE_arg-L[p]_cplx -> arg-L [compartment p] + PhoE_mono_inact [extracellular space]

7549. ARGtex_PhoE[e]_G
   PhoE_arg-L[e]_cplx_R -> arg-L [extracellular space] + PhoE_mono_inact [extracellular space]

7550. ARGtex_OmpF[e]_C
   OmpF_arg-L[p]_cplx -> arg-L [compartment p] + OmpF_mono_inact [extracellular space]

7551. ARGtex_OmpF[e]_G
   OmpF_arg-L[e]_cplx_R -> arg-L [extracellular space] + OmpF_mono_inact [extracellular space]

7552. ARGtex_OmpN[e]_C
   OmpN_arg-L[p]_cplx -> arg-L [compartment p] + OmpN_mono_inact [extracellular space]

7553. ARGtex_OmpN[e]_G
   OmpN_arg-L[e]_cplx_R -> arg-L [extracellular space] + OmpN_mono_inact [extracellular space]

7554. ARGtex_OmpC[e]_C
   OmpC_arg-L[p]_cplx -> arg-L [compartment p] + OmpC_mono_inact [extracellular space]

7555. ARGtex_OmpC[e]_G
   OmpC_arg-L[e]_cplx_R -> arg-L [extracellular space] + OmpC_mono_inact [extracellular space]

7556. ASCBptspp_PtsH_PtsI_UlaC_UlaB_UlaA[p]_C
   PtsH_PtsI_UlaC_UlaB_UlaA_ascb6p_cplx -> L-ascorbate-6-phosphate + pyr + PtsH_PtsI_UlaC_UlaB_UlaA_cplx_inact [compartment p]

7557. PtsH_PtsI_UlaC_UlaB_UlaA[p]_DREC
   PtsH_PtsI_UlaC_UlaB_UlaA_cplx_inact [compartment p] -> PtsH_PtsI_UlaC_UlaB_UlaA_cplx [compartment p] + DM_PtsH_PtsI_UlaC_UlaB_UlaA_cplx[p]_ProtM_min_slack + DM_PtsH_PtsI_UlaC_UlaB_UlaA_cplx[p]_ProtM_max_slack

7558. DM_PtsH_PtsI_UlaC_UlaB_UlaA_cplx[p]
   PtsH_PtsI_UlaC_UlaB_UlaA_cplx [compartment p] + DM_PtsH_PtsI_UlaC_UlaB_UlaA_cplx[p]_ProtM_min_slack + 100000 DM_PtsH_PtsI_UlaC_UlaB_UlaA_cplx[p]_ProtM_max_slack ->

7559. ASCBptspp_PtsH_PtsI_UlaC_UlaB_UlaA[p]_A
   ascb-L [compartment p] + pep + PtsH_PtsI_UlaC_UlaB_UlaA_cplx [compartment p] -> PtsH_PtsI_UlaC_UlaB_UlaA_ascb-L[p]_cplx

7560. PtsH_PtsI_UlaC_UlaB_UlaA_export[p]
   PtsH_PtsI_UlaC_UlaB_UlaA_cplx -> PtsH_PtsI_UlaC_UlaB_UlaA_cplx [compartment p]

7561. ASCBtex_PhoE[e]_C
   PhoE_ascb-L[p]_cplx -> ascb-L [compartment p] + PhoE_mono_inact [extracellular space]

7562. ASCBtex_PhoE[e]_E
   ascb-L [compartment p] + PhoE_mono [extracellular space] -> PhoE_ascb-L[p]_cplx_R

7563. ASCBtex_PhoE[e]_G
   PhoE_ascb-L[e]_cplx_R -> ascb-L [extracellular space] + PhoE_mono_inact [extracellular space]

7564. ASCBtex_OmpF[e]_C
   OmpF_ascb-L[p]_cplx -> ascb-L [compartment p] + OmpF_mono_inact [extracellular space]

7565. ASCBtex_OmpF[e]_G
   OmpF_ascb-L[e]_cplx_R -> ascb-L [extracellular space] + OmpF_mono_inact [extracellular space]

7566. ASCBtex_OmpN[e]_C
   OmpN_ascb-L[p]_cplx -> ascb-L [compartment p] + OmpN_mono_inact [extracellular space]

7567. ASCBtex_OmpN[e]_G
   OmpN_ascb-L[e]_cplx_R -> ascb-L [extracellular space] + OmpN_mono_inact [extracellular space]

7568. ASCBtex_OmpC[e]_C
   OmpC_ascb-L[p]_cplx -> ascb-L [compartment p] + OmpC_mono_inact [extracellular space]

7569. ASCBtex_OmpC[e]_G
   OmpC_ascb-L[e]_cplx_R -> ascb-L [extracellular space] + OmpC_mono_inact [extracellular space]

7570. ASNNpp_AnsB[p]_C
   AnsB_asp-L[p]_cplx -> asp-L [compartment p] + Ammonium [compartment p] + AnsB_mono_inact [compartment p]

7571. AnsB[p]_DREC
   AnsB_mono_inact [compartment p] -> AnsB_mono [compartment p] + DM_AnsB_mono[p]_ProtM_min_slack + DM_AnsB_mono[p]_ProtM_max_slack

7572. ASPabcpp_GltI_GltJ_GltK_GltL[p]_A
   ATP C10H12N5O13P3 + H2O + asp-L [compartment p] + GltI_GltJ_GltK_GltL_cplx [compartment p] -> GltI_GltJ_GltK_GltL_asp-L[p]_cplx

7573. ASPtex_PhoE[e]_E
   asp-L [compartment p] + PhoE_mono [extracellular space] -> PhoE_asp-L[p]_cplx_R

7574. ASNt2rpp_AnsP[p]_C
   AnsP_asn-L_cplx -> asn-L + H+ + AnsP_mono_inact [compartment p]

7575. AnsP[p]_DREC
   AnsP_mono_inact [compartment p] -> AnsP_mono [compartment p] + DM_AnsP_mono[p]_ProtM_min_slack + DM_AnsP_mono[p]_ProtM_max_slack

7576. ASNt2rpp_AnsP[p]_G
   AnsP_asn-L[p]_cplx_R -> asn-L [compartment p] + H+ [compartment p] + AnsP_mono_inact [compartment p]

7577. ASNtex_PhoE[e]_E
   asn-L [compartment p] + PhoE_mono [extracellular space] -> PhoE_asn-L[p]_cplx_R

7578. ASNtex_PhoE[e]_C
   PhoE_asn-L[p]_cplx -> asn-L [compartment p] + PhoE_mono_inact [extracellular space]

7579. ASNtex_PhoE[e]_G
   PhoE_asn-L[e]_cplx_R -> asn-L [extracellular space] + PhoE_mono_inact [extracellular space]

7580. ASNt5r
   asn-L [extracellular space] -> asn-L Closed in the default model.

7581. ASNtex_OmpF[e]_C
   OmpF_asn-L[p]_cplx -> asn-L [compartment p] + OmpF_mono_inact [extracellular space]

7582. ASNtex_OmpF[e]_G
   OmpF_asn-L[e]_cplx_R -> asn-L [extracellular space] + OmpF_mono_inact [extracellular space]

7583. ASNtex_OmpN[e]_C
   OmpN_asn-L[p]_cplx -> asn-L [compartment p] + OmpN_mono_inact [extracellular space]

7584. ASNtex_OmpN[e]_G
   OmpN_asn-L[e]_cplx_R -> asn-L [extracellular space] + OmpN_mono_inact [extracellular space]

7585. ASNtex_OmpC[e]_C
   OmpC_asn-L[p]_cplx -> asn-L [compartment p] + OmpC_mono_inact [extracellular space]

7586. ASNtex_OmpC[e]_G
   OmpC_asn-L[e]_cplx_R -> asn-L [extracellular space] + OmpC_mono_inact [extracellular space]

7587. ASO3t8pp_ArsB_C
   ArsB_aso3[p]_cplx -> ADP C10H12N5O10P2 + H+ + Phosphate + aso3 [compartment p] + ArsB_mono_inact

7588. ASO3tex_PhoE[e]_E
   aso3 [compartment p] + PhoE_mono [extracellular space] -> PhoE_aso3[p]_cplx_R

7589. ASO3tex_PhoE[e]_C
   PhoE_aso3[p]_cplx -> aso3 [compartment p] + PhoE_mono_inact [extracellular space]

7590. ASO3tex_PhoE[e]_G
   PhoE_aso3[e]_cplx_R -> aso3 [extracellular space] + PhoE_mono_inact [extracellular space]

7591. ASO3tex_OmpF[e]_C
   OmpF_aso3[p]_cplx -> aso3 [compartment p] + OmpF_mono_inact [extracellular space]

7592. ASO3tex_OmpF[e]_G
   OmpF_aso3[e]_cplx_R -> aso3 [extracellular space] + OmpF_mono_inact [extracellular space]

7593. ASO3tex_OmpN[e]_C
   OmpN_aso3[p]_cplx -> aso3 [compartment p] + OmpN_mono_inact [extracellular space]

7594. ASO3tex_OmpN[e]_G
   OmpN_aso3[e]_cplx_R -> aso3 [extracellular space] + OmpN_mono_inact [extracellular space]

7595. ASO3tex_OmpC[e]_C
   OmpC_aso3[p]_cplx -> aso3 [compartment p] + OmpC_mono_inact [extracellular space]

7596. ASO3tex_OmpC[e]_G
   OmpC_aso3[e]_cplx_R -> aso3 [extracellular space] + OmpC_mono_inact [extracellular space]

7597. ASPabcpp_GltI_GltJ_GltK_GltL[p]_C
   GltI_GltJ_GltK_GltL_asp-L_cplx -> ADP C10H12N5O10P2 + asp-L + H+ + Phosphate + GltI_GltJ_GltK_GltL_cplx_inact [compartment p]

7598. GltI_GltJ_GltK_GltL[p]_DREC
   GltI_GltJ_GltK_GltL_cplx_inact [compartment p] -> GltI_GltJ_GltK_GltL_cplx [compartment p] + DM_GltI_GltJ_GltK_GltL_cplx[p]_ProtM_min_slack + DM_GltI_GltJ_GltK_GltL_cplx[p]_ProtM_max_slack

7599. DM_GltI_GltJ_GltK_GltL_cplx[p]
   GltI_GltJ_GltK_GltL_cplx [compartment p] + DM_GltI_GltJ_GltK_GltL_cplx[p]_ProtM_min_slack + 100000 DM_GltI_GltJ_GltK_GltL_cplx[p]_ProtM_max_slack ->

7600. GLUabcpp_GltI_GltJ_GltK_GltL[p]_A
   ATP C10H12N5O13P3 + H2O + glu-L [compartment p] + GltI_GltJ_GltK_GltL_cplx [compartment p] -> GltI_GltJ_GltK_GltL_glu-L[p]_cplx

7601. GltI_GltJ_GltK_GltL_export[p]
   GltI_GltJ_GltK_GltL_cplx -> GltI_GltJ_GltK_GltL_cplx [compartment p]

7602. ASPt2_2pp_DctA[p]_C
   DctA_asp-L_cplx -> asp-L + 2 H+ + DctA_mono_inact [compartment p]

7603. DctA[p]_DREC
   DctA_mono_inact [compartment p] -> DctA_mono [compartment p] + DM_DctA_mono[p]_ProtM_min_slack + DM_DctA_mono[p]_ProtM_max_slack

7604. ASPt2_3pp_DcuA[p]_C
   DcuA_asp-L_cplx -> asp-L + 3 H+ + DcuA_mono_inact [compartment p]

7605. DcuA[p]_DREC
   DcuA_mono_inact [compartment p] -> DcuA_mono [compartment p] + DM_DcuA_mono[p]_ProtM_min_slack + DM_DcuA_mono[p]_ProtM_max_slack

7606. ASPt2_3pp_DcuB[p]_C
   DcuB_asp-L_cplx -> asp-L + 3 H+ + DcuB_mono_inact [compartment p]

7607. DcuB[p]_DREC
   DcuB_mono_inact [compartment p] -> DcuB_mono [compartment p] + DM_DcuB_mono[p]_ProtM_min_slack + DM_DcuB_mono[p]_ProtM_max_slack

7608. ASPt2pp_GltP[p]_C
   GltP_asp-L_cplx -> asp-L + H+ + GltP_mono_inact [compartment p]

7609. GltP[p]_DREC
   GltP_mono_inact [compartment p] -> GltP_mono [compartment p] + DM_GltP_mono[p]_ProtM_min_slack + DM_GltP_mono[p]_ProtM_max_slack

7610. ASPtex_PhoE[e]_C
   PhoE_asp-L[p]_cplx -> asp-L [compartment p] + PhoE_mono_inact [extracellular space]

7611. ASPtex_PhoE[e]_G
   PhoE_asp-L[e]_cplx_R -> asp-L [extracellular space] + PhoE_mono_inact [extracellular space]

7612. ASPt5r
   asp-L [extracellular space] -> asp-L Closed in the default model.

7613. ASPtex_OmpF[e]_C
   OmpF_asp-L[p]_cplx -> asp-L [compartment p] + OmpF_mono_inact [extracellular space]

7614. ASPtex_OmpF[e]_G
   OmpF_asp-L[e]_cplx_R -> asp-L [extracellular space] + OmpF_mono_inact [extracellular space]

7615. ASPtex_OmpN[e]_C
   OmpN_asp-L[p]_cplx -> asp-L [compartment p] + OmpN_mono_inact [extracellular space]

7616. ASPtex_OmpN[e]_G
   OmpN_asp-L[e]_cplx_R -> asp-L [extracellular space] + OmpN_mono_inact [extracellular space]

7617. ASPtex_OmpC[e]_C
   OmpC_asp-L[p]_cplx -> asp-L [compartment p] + OmpC_mono_inact [extracellular space]

7618. ASPtex_OmpC[e]_G
   OmpC_asp-L[e]_cplx_R -> asp-L [extracellular space] + OmpC_mono_inact [extracellular space]

7619. ATPS4rpp_AtpF_AtpE_AtpB_AtpC_AtpD_AtpG_AtpA_AtpH[p]_C
   AtpF_AtpE_AtpB_AtpC_AtpD_AtpG_AtpA_AtpH_atp_cplx -> ATP C10H12N5O13P3 + 3 H+ + H2O + AtpF_AtpE_AtpB_AtpC_AtpD_AtpG_AtpA_AtpH_cplx_inact [compartment p]

7620. AtpF_AtpE_AtpB_AtpC_AtpD_AtpG_AtpA_AtpH[p]_DREC
   AtpF_AtpE_AtpB_AtpC_AtpD_AtpG_AtpA_AtpH_cplx_inact [compartment p] -> AtpF_AtpE_AtpB_AtpC_AtpD_AtpG_AtpA_AtpH_cplx [compartment p] + DM_AtpF_AtpE_AtpB_AtpC_AtpD_AtpG_AtpA_AtpH_cplx[p]_ProtM_min_slack + DM_AtpF_AtpE_AtpB_AtpC_AtpD_AtpG_AtpA_AtpH_cplx[p]_ProtM_max_slack

7621. ATPS4rpp_AtpF_AtpE_AtpB_AtpC_AtpD_AtpG_AtpA_AtpH[p]_A
   ADP C10H12N5O10P2 + Phosphate + 4 H+ [compartment p] + AtpF_AtpE_AtpB_AtpC_AtpD_AtpG_AtpA_AtpH_cplx [compartment p] -> AtpF_AtpE_AtpB_AtpC_AtpD_AtpG_AtpA_AtpH_h[p]_cplx

7622. ATPS4rpp_AtpF_AtpE_AtpB_AtpC_AtpD_AtpG_AtpA_AtpH[p]_E
   ATP C10H12N5O13P3 + 3 H+ + H2O + AtpF_AtpE_AtpB_AtpC_AtpD_AtpG_AtpA_AtpH_cplx [compartment p] -> AtpF_AtpE_AtpB_AtpC_AtpD_AtpG_AtpA_AtpH_atp_cplx_R

7623. DM_AtpF_AtpE_AtpB_AtpC_AtpD_AtpG_AtpA_AtpH_cplx[p]
   AtpF_AtpE_AtpB_AtpC_AtpD_AtpG_AtpA_AtpH_cplx [compartment p] + DM_AtpF_AtpE_AtpB_AtpC_AtpD_AtpG_AtpA_AtpH_cplx[p]_ProtM_min_slack + 100000 DM_AtpF_AtpE_AtpB_AtpC_AtpD_AtpG_AtpA_AtpH_cplx[p]_ProtM_max_slack ->

7624. ATPS4rpp_AtpF_AtpE_AtpB_AtpC_AtpD_AtpG_AtpA_AtpH[p]_G
   AtpF_AtpE_AtpB_AtpC_AtpD_AtpG_AtpA_AtpH_h[p]_cplx_R -> ADP C10H12N5O10P2 + Phosphate + 4 H+ [compartment p] + AtpF_AtpE_AtpB_AtpC_AtpD_AtpG_AtpA_AtpH_cplx_inact [compartment p]

7625. AtpF_AtpE_AtpB_AtpC_AtpD_AtpG_AtpA_AtpH_cplx_export[p]
   AtpF_AtpE_AtpB_AtpC_AtpD_AtpG_AtpA_AtpH_cplx -> AtpF_AtpE_AtpB_AtpC_AtpD_AtpG_AtpA_AtpH_cplx [compartment p]

7626. ATPS4rpp_AtpF_AtpE_AtpB_AtpC_AtpD_AtpG_AtpA_AtpH_AtpI[p]_C
   AtpF_AtpE_AtpB_AtpC_AtpD_AtpG_AtpA_AtpH_AtpI_atp_cplx -> ATP C10H12N5O13P3 + 3 H+ + H2O + AtpF_AtpE_AtpB_AtpC_AtpD_AtpG_AtpA_AtpH_AtpI_cplx_inact [compartment p]

7627. AtpF_AtpE_AtpB_AtpC_AtpD_AtpG_AtpA_AtpH_AtpI[p]_DREC
   AtpF_AtpE_AtpB_AtpC_AtpD_AtpG_AtpA_AtpH_AtpI_cplx_inact [compartment p] -> AtpF_AtpE_AtpB_AtpC_AtpD_AtpG_AtpA_AtpH_AtpI_cplx [compartment p] + DM_AtpF_AtpE_AtpB_AtpC_AtpD_AtpG_AtpA_AtpH_AtpI_cplx[p]_ProtM_min_slack + DM_AtpF_AtpE_AtpB_AtpC_AtpD_AtpG_AtpA_AtpH_AtpI_cplx[p]_ProtM_max_slack